Unassigned in Bacillus subtilis subsp spizizenii TU B 10
Subsystem of AGORA2 Bacillus subtilis subsp spizizenii TU B 10, a genome-scale metabolic model of Bacillus subtilis subsp spizizenii TU B 10, version 2.01. It holds 6 reactions and 4 genes.

1. Oxaloacetate Decarboxylase, EC 1.1.1.38, 1.1.1.40, 4.1.1.-, 4.1.1.3
   H+ + Oxaloacetate -> CO2 + Pyruvate  (cytosol)
   Genes: GYO_RS33940

2. Propanoate:CoA ligase (AMP-forming) irreversible
   ATP + H+ + Propionate -> Propinol adenylate + Diphosphate  (cytosol)
   Genes: acsA [GYO_RS36870]

3. Propinol Adenylate:Coa Ligase (AMP-Forming) Ec:6.2.1.17 Ec:6.2.1.1
   Propinol adenylate + CoA <-> AMP + H+ + Propanoyl-CoA  (cytosol)
   Genes: acsA [GYO_RS36870]

4. ATP:(R)-Glycerate 3-Phosphotransferase Ec:2.7.1.31
   ATP + D-glycerate -> 3-Phospho-D-glycerate + ADP + H+  (cytosol)
   Genes: GYO_RS42535

5. Isocitrate:NADP+ Oxidoreductase (Decarboxylating) Ec:1.1.1.42
   Isocitrate + NADP+ <-> oxalatosuccinate(3-) + H+ + NADPH  (cytosol)
   Genes: icd [GYO_RS36645]

6. Oxalosuccinate:NADP+ Oxidoreductase (Decarboxylating) Ec:1.1.1.42
   oxalatosuccinate(3-) + H+ -> 2-Oxoglutarate + CO2  (cytosol)
   Genes: icd [GYO_RS36645]